1262954.0 (lanl/friendlyNets): Histidine metabolism
Organism: Ruminococcus sp. CAG:330
13 reactions and 14 genes.
The model file names no subsystems; reactions are grouped by the subsystem or pathway that their identifiers have in BiGG, VMH, KEGG or MetaCyc, so a group may be only a fragment of its pathway.

reaction | equation | compartment | EC | gene rule | PMID
5-Amino-2-oxopentanoate:2-oxoglutarate aminotransferase | L-histidinol-phosphate + 2-Oxoglutarate <-> imidazole acetol-phosphate + L-Glutamate | cytosol | 2.6.1.9 | CDE13281.1 | -
1-(5-phospho-D-ribosyl)-ATP:diphosphate phospho-alpha-D-ribosyl-transferase | ATP + PRPP -> Phosphoribosyl-ATP + PPi + H+ | cytosol | 2.4.2.17 | CDE13356.1 or CDE13355.1 | -
Phosphoribosyl-ATP pyrophosphohydrolase | H2O + Phosphoribosyl-ATP -> PPi + 2 H+ + Phosphoribosyl-AMP | cytosol | 3.6.1.31 | CDE13365.1 | -
1-(5-phospho-D-ribosyl)-AMP 1,6-hydrolase | Phosphoribosyl-AMP + H2O <-> phosphoribosylformiminoaicar-phosphate | cytosol | 3.5.4.19 | CDE13364.1 | -
N-(5'-Phospho-D-ribosylformimino)-5-amino-1- (5''-phospho-D-ribosyl)-4-imidazolecarboxamide ketol-isomerase | H+ + phosphoribosylformiminoaicar-phosphate <-> phosphoribulosylformimino-AICAR-phosphate | cytosol | 5.3.1.16 | CDE13361.1 | -
Imidazole-glycerol-3-phosphate synthase | L-Glutamine + phosphoribulosylformimino-AICAR-phosphate -> D-erythro-imidazol-glycerol-phosphate + L-Glutamate + 2 H+ + AICAR | cytosol | 2.4.2.-, 4.1.3.-, 4.3.2.10 | CDE13362.1 or CDE13360.1 | -
D-erythro-1-(Imidazol-4-yl)glycerol 3-phosphate hydro-lyase | D-erythro-imidazol-glycerol-phosphate -> H2O + imidazole acetol-phosphate | cytosol | 4.2.1.19 | CDE13359.1 | -
L-Histidinol-phosphate phosphohydrolase | H2O + L-histidinol-phosphate -> L-Histidinol + Phosphate | cytosol | 3.1.3.15 | CDE11689.1 | -
L-Histidinol:NAD+ oxidoreductase | NAD + L-Histidinol <-> L-Histidinal + NADH + H+ | cytosol | 1.1.1.23 | CDE13357.1 | -
L-Histidinal:NAD+ oxidoreductase | H2O + NAD + L-Histidinal -> L-Histidine + NADH + 2 H+ | cytosol | 1.1.1.23 | CDE13357.1 | -
4-imidazolone-5-propanoate amidohydrolase | 4-Imidazolone-5-propanoate + H2O + H+ -> N-Formimino-L-glutamate | cytosol | 3.5.2.7 | CDE13620.1 | -
Imidazole acetaldehyde:NAD+ oxidoreductase | Imidazole acetaldehyde + H2O + NAD -> 4-Imidazoleacetate + NADH + 2 H+ | cytosol | 1.2.1.3 | CDE13618.1 | -
4,5-Dihydro-4-oxo-5-imidazolepropanoate hydro-lyase | H+ + 4-Imidazolone-5-propanoate <-> Urocanate + H2O | cytosol | 4.2.1.49 | CDE13632.1 | -